Lactobacillus salivarius strain ZLS006 (Tjmoutinho/Lactobacillus): Ubiquinone and other terpenoid-quinone biosynthesis
Organism: Ligilactobacillus salivarius
12 reactions and 6 genes.
The model file names no subsystems; reactions are grouped by the subsystem or pathway that their identifiers have in BiGG, VMH, KEGG or MetaCyc, so a group may be only a fragment of its pathway.

- 2-Oxoglutarate + L-Tyrosine <-> L-Glutamate + p-hydroxyphenylpyruvate in the cytosol. L-Tyrosine:2-oxoglutarate aminotransferase (EC 2.6.1.1, 2.6.1.5, 2.6.1.57), encoded by (1624__SBML_DOTOSBML_DOT__peg_._1056 or 1624__SBML_DOTOSBML_DOT__peg_._1534 or 1624__SBML_DOTOSBML_DOT__peg_._273) or 1624__SBML_DOTOSBML_DOT__peg_._955.
- ATP + CoA + Succinylbenzoate <-> PPi + AMP + H+ + Succinylbenzoyl-CoA in the cytosol. O-Succinylbenzoate:CoA ligase (AMP-forming) (EC 6.2.1.26), encoded by 1624__SBML_DOTOSBML_DOT__peg_._1598.
- H+ + Succinylbenzoyl-CoA -> H2O + 1,4-Dihydroxy-2-naphthoyl-CoA in the cytosol. 4-(2-carboxyphenyl)-4-oxobutanoyl-CoA dehydratase (cyclizing) (EC 4.1.3.36), encoded by 1624__SBML_DOTOSBML_DOT__peg_._1599.
- S-Adenosyl-L-methionine + 2-Octaprenyl-6-hydroxyphenol -> S-Adenosyl-homocysteine + H+ + 2-Octaprenyl-6-methoxyphenol in the cytosol. S-adenosyl-L-methionine:3-(all-trans-octaprenyl)benzene-1,2-diol 2-O-methyltransferase (EC 2.1.1.222), no gene assigned.
- S-Adenosyl-L-methionine + 2-Octaprenyl-6-methoxy-1,4-benzoquinone -> S-Adenosyl-homocysteine + H+ + 2-Octaprenyl-3-methyl-6-methoxy-1,4-benzoquinone in the cytosol. rxn03397_c (EC 2.1.1.201), no gene assigned.
- NADPH + O2 + H+ + 2-Octaprenyl-3-methyl-6-methoxy-1,4-benzoquinone -> H2O + NADP + 2-Octaprenyl-3-methyl-5-hydroxy-6-methoxy-1,4-benzoquinone in the cytosol. 2-Octaprenyl-3-methyl-6-methoxy-1,4-benzoquinone ,NADPH2:oxygen oxidoreductase (EC 1.14.13.-), no gene assigned.
- S-Adenosyl-L-methionine + 2-Octaprenyl-3-methyl-5-hydroxy-6-methoxy-1,4-benzoquinone -> S-Adenosyl-homocysteine + H+ + Ubiquinone-8 in the cytosol. 3-demethylubiquinone-9 3-o-methyltransferase (EC 2.1.1.64), no gene assigned.
- Isochorismate -> Chorismate in the cytosol. Chorismate hydroxymutase (EC 5.4.4.2, 5.4.99.6), no gene assigned.
- Chorismate -> Pyruvate + 4-Hydroxybenzoate in the cytosol. chorismate pyruvate-lyase (4-hydroxybenzoate-forming) (EC 4.1.3.40), no gene assigned.
- 4-Hydroxybenzoate + Farnesylfarnesylgeraniol -> PPi + H+ + 3-Octaprenyl-4-hydroxybenzoate in the cytosol. all-trans-octaprenyl-diphosphate:4-hydroxybenzoate 3-octaprenyltransferase (EC 2.5.1.-, 2.5.1.39), no gene assigned.
- H+ + 3-Octaprenyl-4-hydroxybenzoate -> CO2 + 2-Octaprenylphenol in the cytosol. 3-octaprenyl-4-hydroxybenzoate carboxy-lyase (EC 4.1.1.-), no gene assigned.
- H2O + Succinylbenzoate -> SHCHC in the cytosol. (1R,6R)-6-hydroxy-2-succinylcyclohexa-2,4-diene-1-carboxylate hydrolyase (2-succinylbenzoate-forming) (EC 4.2.1.113), no gene assigned.

Genes: 1624__SBML_DOTOSBML_DOT__peg_._1056, 1624__SBML_DOTOSBML_DOT__peg_._1534, 1624__SBML_DOTOSBML_DOT__peg_._273, 1624__SBML_DOTOSBML_DOT__peg_._955, 1624__SBML_DOTOSBML_DOT__peg_._1599, 1624__SBML_DOTOSBML_DOT__peg_._1598